One subsystem of 1596.253 (emmamglass/ProbioticsAndWomensHealth), a genome-scale metabolic model of Lactobacillus gasseri: 13 reactions and 21 genes.
The model file names no subsystems; reactions are grouped by the subsystem or pathway that their identifiers have in BiGG, VMH, KEGG or MetaCyc, so a group may be only a fragment of its pathway.
Gene identifiers with a prefix, such as lga:LGAS_0217, appear to be sequence matches in KEGG and can belong to other species.

reaction | equation | compartment | EC | gene rule | PMID
beta-D-Glucose 1-phosphate 1,6-phosphomutase | beta-D-Glucose 1-phosphate <=> beta-D-Glucose 6-phosphate | cytosol | 5.4.2.6 | lga:LGAS_0217 or tna:CTN_1320 | -
R06212 | Sucrose + Protein N-pros-phosphohistidine <=> 6-Phosphosucrose + Protein histidine | cytosol | 2.7.1.69 | ceu:A7L45_02215 or lga:LGAS_1778 or lga:LGAS_0398 or sie:SCIM_1317 | -
Beta-Fructofuranosidase | H2O + 6-Phosphosucrose <=> D-glucose-6-phosphate + D-Fructose | cytosol | 3.2.1.26 | lga:LGAS_0399 or lga:LGAS_1779 | -
rxn11965 | TRHL + Protein N-pros-phosphohistidine <=> Trehalose 6-phosphate + Protein histidine | cytosol | 2.7.1.69 | vim:GWK91_10035 | -
Alpha,Alpha-Trehalose-6-Phosphate Phosphoglucohydrolase | Trehalose 6-phosphate + H2O <=> ALPHA-D-GLUCOSE + 6-O-phosphonato-alpha-D-glucopyranose | cytosol | 3.2.1.122 | lga:LGAS_0533 | -
maltose glucohydrolase | Maltose + H2O <=> 2 ALPHA-D-GLUCOSE | cytosol | 3.2.1.20 | lhv:lhe_0159 or lga:LGAS_0214 or gwc:GWCH70_0704 or lga:LGAS_1729 | -
R06088 | H2O + Sucrose <=> FRUCTOSE + ALPHA-D-GLUCOSE | cytosol | 3.2.1.20, 3.2.1.26, 3.2.1.48 | lhv:lhe_0159 or lga:LGAS_0214 or gwc:GWCH70_0704 or lga:LGAS_1729 or lga:LGAS_0399 or lga:LGAS_1779 | -
Isomaltose 6-alpha-D-glucanohydrolase | Brachiose + H2O <=> beta-D-Glucose + ALPHA-D-GLUCOSE | cytosol | 3.2.1.10 | lga:LGAS_0518 or cbe:Cbei_0735 | -
Cellobiose Glucohydrolase | CELB + H2O <=> 2 beta-D-Glucose | cytosol | 3.2.1.21 | lga:LGAS_0397 or noa:BKM31_32915 | -
Maltose:phosphate 1-beta-D-glucosyltransferase | beta-D-Glucose 1-phosphate + ALPHA-D-GLUCOSE => Phosphate + Maltose | cytosol | 2.4.1.8 | lga:LGAS_0216 | -
Hexokinase | ATP + FRUCTOSE <=> ADP + H+ + 6-O-phosphonato-beta-D-fructofuranose | cytosol | 2.7.1.1, 2.7.1.4 | lga:LGAS_0014 | -
D-Glucoside glucohydrolase | D-Glucoside + H2O <=> ROH + D-Glucose | cytosol | 3.2.1.21 | lga:LGAS_0397 or noa:BKM31_32915 | -
1,4-alpha-D-Glucan:orthophosphate alpha-D-glucosyltransferase | Amylose + Glucose-1-phosphate <=> Starch + Phosphate | cytosol | 2.4.1.1 | let:O77CONTIG1_04657 | -

Genes: lga:LGAS_0217, tna:CTN_1320, ceu:A7L45_02215, lga:LGAS_1778, lga:LGAS_0398, sie:SCIM_1317, lhv:lhe_0159, lga:LGAS_0214, gwc:GWCH70_0704, lga:LGAS_1729, lga:LGAS_0399, lga:LGAS_1779, lga:LGAS_0397, noa:BKM31_32915, lga:LGAS_0518, cbe:Cbei_0735, lga:LGAS_0533, lga:LGAS_0216, vim:GWK91_10035, lga:LGAS_0014, let:O77CONTIG1_04657

Subsystem: Starch and sucrose metabolism